Phospholipid Biosynthesis CL(16:1(9Z)/15:0cycw5/14:0/16:1(9Z)) (SMP0121764, PW123072)

Organism: Pseudomonas aeruginosa
Category: Metabolic
Propagated by homology from PW001437

Summary
Phospholipids are membrane components in P. aeruginosa. All phospholipids contain sn-glycerol-3-phosphate esterified with fatty acids at the sn-1 and sn-2 positions. The reaction starts from a glycerone phosphate (dihydroxyacetone phosphate) produced in glycolysis. The glycerone phosphate is transformed into an sn-glycerol 3-phosphate (glycerol 3 phosphate) by NADPH-driven glycerol-3-phosphate dehydrogenase. sn-Glycerol 3-phosphate is transformed to a 1-acyl-sn-glycerol 3-phosphate (lysophosphatidic acid). This can be achieved by an sn-glycerol-3-phosphate acyltransferase that interacts either with a long-chain acyl-CoA or with an acyl-[acp]. The 1-acyl-sn-glycerol 3-phosphate is transformed into a 1,2-diacyl-sn-glycerol 3-phosphate (phosphatidic acid) through a 1-acylglycerol-3-phosphate O-acyltransferase. This compound is then converted into a CPD-diacylglycerol through a CTP phosphatidate cytididyltransferase. CPD-diacylglycerol can be transformed either into an L-1-phosphatidylserine or an L-1-phosphatidylglycerol-phosphate through a phosphatidylserine synthase or a phosphatidylglycerophosphate synthase, respectively. The L-1-phosphatidylserine transforms into L-1-phosphatidylethanolamine through a phosphatidylserine decarboxylase. On the other hand, L-1-phosphatidylglycerol-phosphate gets transformed into an L-1-phosphatidyl-glycerol through a phosphatidylglycerophosphatase. These 2 products combine to produce a cardiolipin and an ethanolamine. The L-1 phosphatidyl-glycerol can also interact with cardiolipin synthase resulting in a glycerol and a cardiolipin.

Proteins
Cardiolipin synthase A (clsA, B7V5T6); acyl-[acp]; Phosphatidylserine decarboxylase proenzyme (psd, A6VD70); Glycerol-3-phosphate acyltransferase (plsB, B7V2U0)

Metabolites
9,10-Methylenetetradecanoyl-CoA; CDP-DG(14:0/16:1(9Z)); CDP-DG(16:1(9Z)/15:0cycw5); CL(16:1(9Z)/15:0cycw5/14:0/16:1(9Z)); Carbon dioxide; Coenzyme A; Cytidine monophosphate; Cytidine triphosphate; Dihydroxyacetone phosphate; Ethanolamine; Glycerol; Glycerol 3-phosphate; Hydrogen Ion; L-Serine; LPA(16:1(9Z)/0:0); NADP; NADPH; PA(16:1(9Z)/15:0cycw5); PE(16:1(9Z)/15:0cycw5); PG(14:0/16:1(9Z)); PG(16:1(9Z)/15:0cycw5); PGP(14:0/16:1(9Z)); PS(16:1(9Z)/15:0cycw5); Palmitoleyl-CoA; Phosphate; Pyrophosphate; Water; a holo-[acyl-carrier protein]

Reactions
1. Dihydroxyacetone phosphate + Hydrogen Ion + NADPH => NADP + Glycerol 3-phosphate; catalyst: glycerol-3-phosphate dehydrogenase (aerobic); EC 1.1.1.94
2. Palmitoleyl-CoA + Glycerol 3-phosphate => Coenzyme A + LPA(16:1(9Z)/0:0); catalyst: Glycerol-3-phosphate acyltransferase (plsB)
3. LPA(16:1(9Z)/0:0) + acyl-[acp] => a holo-[acyl-carrier protein] + PA(16:1(9Z)/15:0cycw5); EC 2.3.1.51
4. Cytidine triphosphate + Hydrogen Ion + PA(16:1(9Z)/15:0cycw5) => Pyrophosphate + CDP-DG(16:1(9Z)/15:0cycw5)
5. L-Serine + CDP-DG(16:1(9Z)/15:0cycw5) => Cytidine monophosphate + Hydrogen Ion + PS(16:1(9Z)/15:0cycw5)
6. Hydrogen Ion + PS(16:1(9Z)/15:0cycw5) => Carbon dioxide + PE(16:1(9Z)/15:0cycw5); catalyst: Phosphatidylserine decarboxylase proenzyme (psd)
7. LPA(16:1(9Z)/0:0) + 9,10-Methylenetetradecanoyl-CoA => Coenzyme A + PA(16:1(9Z)/15:0cycw5)
8. acyl-[acp] + Glycerol 3-phosphate => a holo-[acyl-carrier protein] + LPA(16:1(9Z)/0:0); catalyst: Glycerol-3-phosphate acyltransferase (plsB); EC 2.3.1.15
9. CDP-DG(14:0/16:1(9Z)) + Glycerol 3-phosphate => Cytidine monophosphate + PGP(14:0/16:1(9Z)) + Hydrogen Ion; EC 2.7.8.5
10. Water + PGP(14:0/16:1(9Z)) => PG(14:0/16:1(9Z)) + Phosphate; catalyst: phosphatidylglycerophosphatase
11. PG(16:1(9Z)/15:0cycw5) + PG(14:0/16:1(9Z)) => Glycerol + CL(16:1(9Z)/15:0cycw5/14:0/16:1(9Z)); catalyst: cardiolipin synthase (clsA); EC 2.7.8.-
12. PG(14:0/16:1(9Z)) + PE(16:1(9Z)/15:0cycw5) => Ethanolamine + CL(16:1(9Z)/15:0cycw5/14:0/16:1(9Z))

Linked pathways
Glycolysis and Pyruvate Dehydrogenase (SMP0000807) via Dihydroxyacetone phosphate